Path2Models BMID000000140559: Fluorobenzoate degradation
Organism: Gordonia bronchialis (strain ATCC 25592 / DSM 43247 / JCM 3198 / NCTC 10667)
9 reactions and 6 genes.
The model assigns no subsystems; reactions are grouped by the KEGG pathway of their KEGG reaction, so a group may be only a fragment of its pathway. Arrows are two-way because the pipeline did not curate directions.

1. 4-fluoromuconolactone lactonohydrolase (MNXR60665_i), EC 3.1.1.45
   H2O + 4-Fluoromuconolactone <=> 2 H(+) + maleylacetate + fluoride  (intracellular)
   Genes: Gbro_0293 or Gbro_4533

2. 5-fluoromuconolactone lactonohydrolase (MNXR60664_i), EC 3.1.1.45
   H2O + 5-Fluoromuconolactone <=> 2 H(+) + maleylacetate + fluoride  (intracellular)
   Genes: Gbro_0293 or Gbro_4533

3. 3-fluorocatechol:oxygen 1,2-oxidoreductase (MNXR17853_i), EC 1.13.11.1
   2 H(+) + 2-fluoromuconate <=> dioxygen + 3-fluorocatechol  (intracellular)
   Genes: Gbro_4154

4. 3-fluorobenzoate,NADH:oxygen oxidoreductase (1,2-hydroxylating) (MNXR44379_i), EC 1.14.12.10
   H(+) + NADH(2-) + dioxygen + 3-fluorobenzoate <=> NAD(+) + 5-Fluorocyclohexadiene-cis,cis-1,2-diol-1-carboxylate  (intracellular)
   Genes: Gbro_4158 or Gbro_4159 or Gbro_4160

5. 4-fluorobenzoate,NADH:oxygen oxidoreductase (1,2-hydroxylating) (MNXR44380_i), EC 1.14.12.10
   H(+) + NADH(2-) + dioxygen + 4-fluorobenzoate <=> NAD(+) + 4-Fluorocyclohexadiene-cis,cis-1,2-diol-1-carboxylate  (intracellular)
   Genes: Gbro_4158 or Gbro_4159 or Gbro_4160

6. 2-fluorobenzoate,NADH:oxygen oxidoreductase (1,2-hydroxylating) (MNXR44376_i), EC 1.14.12.10
   H(+) + NADH(2-) + dioxygen + 2-fluorobenzoate <=> NAD(+) + 2-Fluorocyclohexadiene-cis,cis-1,2-diol-1-carboxylate  (intracellular)
   Genes: Gbro_4158 or Gbro_4159 or Gbro_4160

7. 2-fluorobenzoate,NADH:oxygen oxidoreductase (1,2-hydroxylating) (MNXR44377_i), EC 1.14.12.10
   H(+) + NADH(2-) + dioxygen + 2-fluorobenzoate <=> NAD(+) + 6-Fluorocyclohexadiene-cis,cis-1,2-diol-1-carboxylate  (intracellular)
   Genes: Gbro_4158 or Gbro_4159 or Gbro_4160

8. 3-fluorobenzoate,NADH:oxygen oxidoreductase (1,2-hydroxylating) (MNXR44378_i), EC 1.14.12.10
   H(+) + NADH(2-) + dioxygen + 3-fluorobenzoate <=> NAD(+) + 3-Fluorocyclohexadiene-cis,cis-1,2-diol-1-carboxylate  (intracellular)
   Genes: Gbro_4158 or Gbro_4159 or Gbro_4160

9. 4-fluorocatechol:oxygen 1,2-oxidoreductase (MNXR44384_i), EC 1.13.11.1
   2 H(+) + 3-Fluoro-cis,cis-muconate <=> dioxygen + 4-Fluorocatechol  (intracellular)
   Genes: Gbro_4154

Genes: Gbro_0293, Gbro_4533, Gbro_4154, Gbro_4158, Gbro_4159, Gbro_4160